# Terpenoid backbone biosynthesis - Enterobacter sp. JJBC
KEGG pathway entj00900
Organism: Enterobacter sp. JJBC (Prokaryotes > Bacteria > Enterobacteria > Enterobacter)
The steps and any description are KEGG's general ones. This genome's genes are matched to them by orthology.
Only part of this genome's gene assignments is listed here.
Class: Metabolism > Metabolism of terpenoids and polyketides

Terpenoids, also known as isoprenoids, are a large class of natural products consisting of isoprene (C5) units. There are two biosynthetic pathways, the mevalonate pathway and the non-mevalonate pathway or the MEP/DOXP pathway, for the terpenoid building blocks: isopentenyl diphosphate (IPP) and dimethylallyl diphosphate (DMAPP). The action of prenyltransferases then generates higher-order building blocks: geranyl diphosphate (GPP), farsenyl diphosphate (FPP), and geranylgeranyl diphosphate (GGPP), which are the precursors of monoterpenoids (C10), sesquiterpenoids (C15), and diterpenoids (C20), respectively. Condensation of these building blocks gives rise to the precursors of sterols (C30) and carotenoids (C40). The MEP/DOXP pathway is absent in higher animals and fungi, but in green plants the MEP/DOXP and mevalonate pathways co-exist in separate cellular compartments. The MEP/DOXP pathway, operating in the plastids, is responsible for the formation of essential oil monoterpenes and linalyl acetate, some sesquiterpenes, diterpenes, and carotenoids and phytol. The mevalonate pathway, operating in the cytosol, gives rise to triterpenes, sterols, and most sesquiterpenes.

## C5 isoprenoid biosynthesis, non-mevalonate pathway (module M00096, complete in this genome)
1) D-Glyceraldehyde 3-phosphate + Pyruvate <=> 1-Deoxy-D-xylulose 5-phosphate. Pyruvate + D-Glyceraldehyde 3-phosphate <=> 1-Deoxy-D-xylulose 5-phosphate + CO2 (R05636, EC 2.2.1.7). Catalysed by 1-deoxy-D-xylulose-5-phosphate synthase: dxs (RY075_05410).
2) 1-Deoxy-D-xylulose 5-phosphate => 2-C-Methyl-D-erythritol 4-phosphate. 2-C-Methyl-D-erythritol 4-phosphate + NADP+ <=> 1-Deoxy-D-xylulose 5-phosphate + NADPH + H+ (R05688, EC 1.1.1.267). Catalysed by 1-deoxy-D-xylulose-5-phosphate reductoisomerase: ispC (RY075_04670).
3) 2-C-Methyl-D-erythritol 4-phosphate => 4-(Cytidine 5'-diphospho)-2-C-methyl-D-erythritol. Reaction R05633.
4) 4-(Cytidine 5'-diphospho)-2-C-methyl-D-erythritol => 2-Phospho-4-(cytidine 5'-diphospho)-2-C-methyl-D-erythritol. Reaction R05634.
5) 2-Phospho-4-(cytidine 5'-diphospho)-2-C-methyl-D-erythritol => 2-C-Methyl-D-erythritol 2,4-cyclodiphosphate. Reaction R05637.
6) 2-C-Methyl-D-erythritol 2,4-cyclodiphosphate => 1-Hydroxy-2-methyl-2-butenyl 4-diphosphate. 2-C-Methyl-D-erythritol 2,4-cyclodiphosphate + 2 Reduced ferredoxin <=> 1-Hydroxy-2-methyl-2-butenyl 4-diphosphate + H2O + 2 Oxidized ferredoxin (R08689, EC 1.17.7.1). Catalysed by (E)-4-hydroxy-3-methylbut-2-enyl-diphosphate synthase: ispG (RY075_16725). Alternatively: 1-Hydroxy-2-methyl-2-butenyl 4-diphosphate + H2O + Oxidized flavodoxin <=> 2-C-Methyl-D-erythritol 2,4-cyclodiphosphate + Reduced flavodoxin (R10859, EC 1.17.7.3). Catalysed by (E)-4-hydroxy-3-methylbut-2-enyl-diphosphate synthase: ispG.
7) 1-Hydroxy-2-methyl-2-butenyl 4-diphosphate => Isopentenyl diphosphate. Reaction R05884.
8) Isopentenyl diphosphate <=> Dimethylallyl diphosphate (R01123, EC 5.3.3.2). Catalysed by isopentenyl-diphosphate Delta-isomerase: idi (RY075_18865).

## C10-C20 isoprenoid biosynthesis, bacteria (module M00364, complete in this genome)
1) Dimethylallyl diphosphate + Isopentenyl diphosphate => Geranyl diphosphate. Dimethylallyl diphosphate + Isopentenyl diphosphate <=> Diphosphate + Geranyl diphosphate (R01658, EC 2.5.1.1). Catalysed by farnesyl diphosphate synthase: ispA (RY075_05415).
2) Geranyl diphosphate + Isopentenyl diphosphate => trans,trans-Farnesyl diphosphate. Geranyl diphosphate + Isopentenyl diphosphate <=> Diphosphate + trans,trans-Farnesyl diphosphate (R02003, EC 2.5.1.10). Catalysed by farnesyl diphosphate synthase: ispA.
3) trans,trans-Farnesyl diphosphate + Isopentenyl diphosphate => Geranylgeranyl diphosphate. Reaction R02061.

## Further reactions
  trans,trans-Farnesyl diphosphate => di-trans,poly-cis-Undecaprenyl diphosphate. trans,trans-Farnesyl diphosphate + 8 Isopentenyl diphosphate <=> di-trans,poly-cis-Undecaprenyl diphosphate + 8 Diphosphate (R06447, EC 2.5.1.31). Catalysed by undecaprenyl diphosphate synthase: ispU (RY075_04675).
  trans,trans-Farnesyl diphosphate => all-trans-Octaprenyl diphosphate. trans,trans-Farnesyl diphosphate + 5 Isopentenyl diphosphate <=> all-trans-Octaprenyl diphosphate + 5 Diphosphate (R09248, EC 2.5.1.90). Catalysed by octaprenyl-diphosphate synthase: ispB (RY075_20530).

## Modules complete in this genome
  C10-C20 isoprenoid biosynthesis, bacteria (M00364)
  C5 isoprenoid biosynthesis, non-mevalonate pathway (M00096)
